One subsystem of OGnewestmodelSEPT21 (diCenzo-Lab/011_2023_Soybean_FBA), a genome-scale metabolic model of an organism or community that the file does not name: 5 reactions and 3 genes.
The model file names no subsystems; reactions are grouped by the subsystem or pathway that their identifiers have in BiGG, VMH, KEGG or MetaCyc, so a group may be only a fragment of its pathway.

1. Bacteroid_ACONTb
   Bacteroid_icit ⇌ Bacteroid_acon_C + Bacteroid_h2o  (cytosol)
   Genes: Bacteroid_bll0466

2. Bacteroid_ACONTa
   Bacteroid_cit ⇌ Bacteroid_acon_C + Bacteroid_h2o  (cytosol)
   Genes: Bacteroid_bll0466

3. Bacteroid_CS
   Bacteroid_accoa + Bacteroid_h2o + Bacteroid_oaa → Bacteroid_cit + Bacteroid_coa + Bacteroid_h  (cytosol)
   Genes: Bacteroid_blr4839

4. Bacteroid_MALS
   Bacteroid_accoa + Bacteroid_glx + Bacteroid_h2o ⇌ Bacteroid_coa + Bacteroid_h + Bacteroid_mal__L  (cytosol)
   Genes: Bacteroid_bll1474

5. Bacteroid_GLYCK
   Bacteroid_atp + Bacteroid_glyc__R → Bacteroid_3pg + Bacteroid_adp + Bacteroid_h  (cytosol)

Genes: Bacteroid_bll0466, Bacteroid_blr4839, Bacteroid_bll1474

Subsystem: bja00630